28127.0 (lanl/friendlyNets): Galactose metabolism
Organism: Hoylesella buccalis
9 reactions and 7 genes.
The model file names no subsystems; reactions are grouped by the subsystem or pathway that their identifiers have in BiGG, VMH, KEGG or MetaCyc, so a group may be only a fragment of its pathway.

- D-Tagatose 6-phosphate + ATP → D-Tagatose 1,6-biphosphate + ADP + H+ in the cytosol. ATP:D-tagatose-6-phosphate 1-phosphotransferase (EC 2.7.1.11, 2.7.1.144, 2.7.1.56), encoded by UEA62897.1.
- UDP-glucose ⇌ UDP-galactose in the cytosol. UDPglucose 4-epimerase (EC 5.1.3.2), encoded by UEA63101.1.
- UDP-galactose ⇌ UDP-D-galacto-1,4-furanose in the cytosol. UDP-D-galactopyranose furanomutase (EC 5.4.99.9), encoded by UEA63166.1 or UEA63158.1.
- Stachyose + H2O → Galactose + Melitose in the cytosol. a-galactosidase (stachyose) (EC 3.2.1.22), encoded by UEA63962.1.
- Melibiose + H2O ⇌ D-Glucose + Galactose in the cytosol. melibiose galactohydrolase (EC 3.2.1.22), encoded by UEA63962.1.
- ATP + Galactose → D-Galactose 1-phosphate + ADP + H+ in the cytosol. ATP:D-galactose 1-phosphotransferase (EC 2.7.1.6), encoded by UEA64345.1.
- Melitose + H2O → Sucrose + Galactose in the cytosol. Raffinose galactohydrolase (EC 3.2.1.22), encoded by UEA63962.1.
- H2O + Melitose → D-Fructose + Melibiose in the cytosol. Raffinose fructohydrolase (EC 3.2.1.26), encoded by UEA61903.1.
- Manninotriose + H2O → Galactose + Melibiose in the cytosol. rxn03838 (EC 3.2.1.22), encoded by UEA63962.1.